One subsystem of iAM388 (Fxe/biomodels), a genome-scale metabolic model of Campylobacter jejuni subsp. jejuni NCTC 11168 = ATCC 700819: 47 reactions and 61 genes.
The model file names no subsystems; reactions are grouped by the subsystem or pathway that their identifiers have in BiGG, VMH, KEGG or MetaCyc, so a group may be only a fragment of its pathway.

- Adenosine [extracellular space] + H+ [extracellular space] → Adenosine + H+. Adenosine transport in via proton symport, no gene assigned.
- asn-L [extracellular space] + H+ [extracellular space] → asn-L + H+. L-Asparagine transport in via proton symport, encoded by dcuA or dcuB.
- asp-L [extracellular space] + ATP + H2O → ADP + asp-L + H+ + Phosphate. L-Aspartate transport via ABC system (EC 3.6.3.21), encoded by peb1A.
- asp-L [extracellular space] + H+ [extracellular space] ⇌ asp-L + H+. L-Aspartate reversible transport via proton symport, encoded by dcuA or dcuB.
- ATP + cys-L [extracellular space] + H2O → ADP + cys-L + H+ + Phosphate. L-Cysteine transport via ABC system (EC 3.6.3.21), encoded by cjaA.
- ala-D [extracellular space] + H+ [extracellular space] → ala-D + H+. D-Alanine transport via proton symport, encoded by Cj0903c.
- H+ [extracellular space] + ser-D [extracellular space] → H+ + ser-D. D-serine transport via proton symport, encoded by Cj0903c.
- ATP + Fe2+ [extracellular space] + H2O → ADP + Fe2+ + H+ + Phosphate. Iron (II) transport via ABC system, encoded by feoB.
- ATP + Iron (Fe3+) [extracellular space] + H2O → ADP + Iron (Fe3+) + H+ + Phosphate. iron (III) transport via ABC system (EC 3.6.3.30), encoded by cfbpA and cfbpB and cfbpC.
- ATP + 2 Citrate [extracellular space] + Iron (Fe3+) [extracellular space] + H2O → ADP + 2 Citrate + Iron (Fe3+) + H+ + Phosphate. Iron (III) dicitrate transport via ABC system, encoded by cfrA or chuA or (pstA and chuC).
- D-Galactose [extracellular space] + H+ [extracellular space] → D-Galactose + H+. D-Galactose transport in via proton symport, encoded by Cj0486.
- ATP + gln-L [extracellular space] + H2O → ADP + gln-L + H+ + Phosphate. L-Glutamine transport via ABC system (EC 3.6.3.21), encoded by Cj0467 and Cj0468 and Cj0469.
- ATP + glu-L [extracellular space] + H2O → ADP + glu-L + H+ + Phosphate. L-Glutamate transport via ABC system (EC 3.6.3.21), encoded by peb1A.
- Carbonic acid [extracellular space] ⇌ Carbonic acid. H2CO3 transport, no gene assigned.
- ATP + H2O + his-L [extracellular space] → ADP + H+ + his-L + Phosphate. L-Histidine transport via ABC system (EC 3.6.3.21), no gene assigned.
- ATP + H2O + ile-L [extracellular space] → ADP + H+ + ile-L + Phosphate. L-Isoleucine transport via ABC system, no gene assigned.
- ATP + H2O + leu-L [extracellular space] → ADP + H+ + leu-L + Phosphate. L-Leucine transport via ABC system, no gene assigned.
- H+ [extracellular space] + lac-L [extracellular space] ⇌ H+ + lac-L. L-Lactate reversible transport via proton symport, encoded by lctP.
- 2 H+ [extracellular space] + mal-D [extracellular space] → 2 H+ + mal-D. D-Malate transport via proton symport (2 H), no gene assigned.
- H+ [extracellular space] + mal-L [extracellular space] ⇌ H+ + mal-L. L-Malate reversible transport via proton symport, encoded by dcuA or dcuB.
- ATP + H2O + met-L [extracellular space] → ADP + H+ + met-L + Phosphate. L-Methionine transport via ABC system, no gene assigned.
- H+ [extracellular space] + Sodium ⇌ H+ + Sodium [extracellular space]. Sodium proton antiporter (H:NA is 1:1), encoded by Cj1684c or nhaA1.
- Ammonium [extracellular space] ⇌ Ammonium. Ammonia transport in via proton symport, no gene assigned.
- H+ [extracellular space] + phe-L [extracellular space] ⇌ H+ + phe-L. L-Phenylalanine reversible transport via proton symport, no gene assigned.
- ATP + H2O + Phosphate [extracellular space] → ADP + H+ + 2 Phosphate. Phosphate transport via ABC system (EC 3.6.3.27), encoded by pstS and pstC and pstA and pstB.
- Pimelate [extracellular space] ⇌ Pimelate. Pimelate transport, reversible, no gene assigned.
- H+ [extracellular space] + Riboflavin C17H20N4O6 [extracellular space] → H+ + Riboflavin. Riboflavin transport in via proton symport, no gene assigned.
- H+ [extracellular space] + ser-L [extracellular space] ⇌ H+ + ser-L. L-Serine reversible transport via proton symport, encoded by sdaC.
- ATP + H2O + Sulfate [extracellular space] → ADP + H+ + Phosphate + Sulfate. Sulfate transport via ABC system (EC 3.6.3.25), no gene assigned.
- H+ [extracellular space] + trp-L [extracellular space] ⇌ H+ + trp-L. L-Tryptophan reversible transport via proton symport, no gene assigned.
- H+ [extracellular space] + tyr-L [extracellular space] ⇌ H+ + tyr-L. L-Tyrosine reversible transport via proton symport, no gene assigned.
- H+ [extracellular space] + Uracil [extracellular space] → H+ + Uracil. Uracil transport in via proton symport, no gene assigned.
- ATP + H2O + val-L [extracellular space] → ADP + H+ + Phosphate + val-L. L-Valine transport via ABC system, no gene assigned.
- 2 Ferricytochrome c-553 + 2 H+ + Menaquinol 6 → 2 Ferrocytochrome c-553 + 4 H+ [extracellular space] + Menaquinone 6. Cytochrome bc1 complex (complex III), encoded by petC and Cj1185 and petA and Cj1153.
- 4 Ferrocytochrome c-553 + 5.98 H+ + O2 → 4 Ferricytochrome c-553 + 1.99 H2O + 2 H+ [extracellular space] + 0.005 o2-. Cytochrome c 553 oxidase, by analogy to Hpylori, encoded by ccoP and Cj1488 and Cj1489 and ccoN and Cj1153.
- 2 Ferricytochrome c-553 + D-Gluconate → 2-Dehydro-D-gluconate + 2 Ferrocytochrome c-553 + 2 H+ [extracellular space]. Gluconate dehydrogenase cytochrome c, encoded by Cj0414 and Cj0415.
- 2 Ferricytochrome c-553 + H2O + Sulfite → 2 Ferrocytochrome c-553 + 2 H+ [extracellular space] + Sulfate. Sulfite:cytochrome c oxidoreductase, encoded by Cj0004c and Cj0005.
- Formate [extracellular space] + 2 H+ + Menaquinone 6 → CO2 [extracellular space] + H+ [extracellular space] + Menaquinol 6. Formate Dehydrogenase menaquinone, encoded by fdhA and fdhB and fdhC and fdhD.
- 4 H+ + 2 Menaquinol 6 + O2 → 2 H2O + 4 H+ [extracellular space] + 2 Menaquinone 6. Cyanide insensitive oxidase, cytochrome cb type, encoded by cydA and cydB.
- 3 H+ + Menaquinone 6 + Nicotinamide adenine dinucleotide phosphate - reduced → 2 H+ [extracellular space] + Menaquinol 6 + Nicotinamide adenine dinucleotide phosphate. NADH dehydrogenase (menaquinone) (complex I), encoded by nuoN and nuoM and nuoL and nuoK and nuoJ and nuoI and nuoH and nuoG and nuoD and nuoC and nuoB and nuoA.
- Dimethyl sulfoxide [extracellular space] + Menaquinol 6 → Dimethyl sulfide [extracellular space] + H2O [extracellular space] + Menaquinone 6. Dimethyl sulfoxide reductase Menaquinol 6, encoded by Cj0264c and Cj0265c.
- 2 H+ + Menaquinol 6 + Nitrate → H2O + 2 H+ [extracellular space] + Menaquinone 6 + Nitrite. Nitrate reductase Menaquinol 6, encoded by (napA and napG and napH and napB) or (napA and napB and nrfH).
- Menaquinol 6 + Trimethylamine N-oxide [extracellular space] → H2O [extracellular space] + Menaquinone 6 + Trimethylamine [extracellular space]. Dimethyl sulfoxide reductase Menaquinol 6, encoded by Cj0264c and Cj0265c.
- H+ [extracellular space] + Nitrate [extracellular space] → H+ + Nitrate. Nitrate transport in via proton symport, in, no gene assigned.
- H+ [extracellular space] + Nitrate → H+ + Nitrate [extracellular space]. Nitrate transport out via proton antiport, out, no gene assigned.
- H+ [extracellular space] + Succinate [extracellular space] ⇌ H+ + Succinate. Succinate transport via proton symport, encoded by dcuA or dcuB.
- Fumarate [extracellular space] + Succinate ⇌ Fumarate + Succinate [extracellular space]. Succinate:fumarate antiporter, encoded by dcuA or dcuB.

Subsystem: Transport